Cardiolipin Biosynthesis CL(22:6(4Z,7Z,10Z,13Z,16Z,19Z)/22:5(4Z,7Z,10Z,13Z,16Z)/14:0/22:6(4Z,7Z,10Z,13Z,16Z,19Z)) (SMP0254441)

Organism: Homo sapiens
Category: Metabolite Pathway / Metabolic

Reactions among these elements:
1. Dihydroxyacetone phosphate + NADH => Glycerol 3-phosphate + NAD; enzyme: Glycerol-3-phosphate dehydrogenase [NAD(+)], cytoplasmic (GPD1)
2. Docosahexaenoyl-CoA + Glycerol 3-phosphate => Coenzyme A + LysoPA(22:6(4Z,7Z,10Z,13Z,16Z,19Z)/0:0); enzyme: Glycerol-3-phosphate acyltransferase (GPAM)
3. LysoPA(22:6(4Z,7Z,10Z,13Z,16Z,19Z)/0:0) + Osbondoyl-CoA => PA(22:6(4Z,7Z,10Z,13Z,16Z,19Z)/22:5(4Z,7Z,10Z,13Z,16Z)) + Coenzyme A; enzyme: 1-Acyl-sn-glycerol-3-phosphate acyltransferase epsilon (AGPAT5)
4. Cytidine triphosphate + PA(22:6(4Z,7Z,10Z,13Z,16Z,19Z)/22:5(4Z,7Z,10Z,13Z,16Z)) => Pyrophosphate + CDP-DG(22:6(4Z,7Z,10Z,13Z,16Z,19Z)/22:5(4Z,7Z,10Z,13Z,16Z)); enzyme: Phosphatidate cytidylyltransferase 2 (CDS2)
5. CDP-DG(22:6(4Z,7Z,10Z,13Z,16Z,19Z)/22:5(4Z,7Z,10Z,13Z,16Z)) + Glycerol 3-phosphate => PGP(22:6(4Z,7Z,10Z,13Z,16Z,19Z)/22:5(4Z,7Z,10Z,13Z,16Z)) + Cytidine monophosphate; enzyme: CDP-diacylglycerol--glycerol-3-phosphate 3-phosphatidyltransferase, mitochondrial (PGS1)

Proteins:
Glycerol-3-phosphate dehydrogenase [NAD(+)], cytoplasmic (GPD1, P21695); 1-Acyl-sn-glycerol-3-phosphate acyltransferase epsilon (AGPAT5, Q9NUQ2); Phosphatidate cytidylyltransferase 2 (CDS2, O95674); CDP-diacylglycerol--glycerol-3-phosphate 3-phosphatidyltransferase, mitochondrial (PGS1, Q32NB8); Phosphatidylglycerophosphatase and protein-tyrosine phosphatase 1 (PTPMT1, Q8WUK0); Cardiolipin synthase (CRLS1, Q9UJA2); Glycerol-3-phosphate acyltransferase

Genes in the diagram:
GPAM

Metabolites:
CDP-DG(22:6(4Z,7Z,10Z,13Z,16Z,19Z)/22:5(4Z,7Z,10Z,13Z,16Z)); Coenzyme A; Cytidine monophosphate; Cytidine triphosphate; Dihydroxyacetone phosphate; Docosahexaenoyl-CoA; Glycerol 3-phosphate; Hydrogen Ion; LysoPA(22:6(4Z,7Z,10Z,13Z,16Z,19Z)/0:0); NAD; NADH; Osbondoyl-CoA; PA(22:6(4Z,7Z,10Z,13Z,16Z,19Z)/22:5(4Z,7Z,10Z,13Z,16Z)); PG(16:0/16:0); PGP(22:6(4Z,7Z,10Z,13Z,16Z,19Z)/22:5(4Z,7Z,10Z,13Z,16Z)); Phosphate; Pyrophosphate; Water

Description:
Cardiolipin (CL) is an important component of the inner mitochondrial membrane where it constitutes about 20% of the total lipid composition. It is essential for the optimal function of numerous enzymes that are involved in mitochondrial energy metabolism (Wikipedia). Cardiolipin biosynthesis occurs mainly in the mitochondria, but there also exists an alternative synthesis route for CDP-diacylglycerol that takes place in the endoplasmic reticulum. This second route may supplement this pathway. All membrane-localized enzymes are coloured dark green in the image. First, dihydroxyacetone phosphate (or glycerone phosphate) from glycolysis is used by the cytosolic enzyme glycerol-3-phosphate dehydrogenase [NAD(+)] to synthesize sn-glycerol 3-phosphate. Second, the mitochondrial outer membrane enzyme glycerol-3-phosphate acyltransferase esterifies an acyl-group to the sn-1 position of sn-glycerol 3-phosphate to form 1-acyl-sn-glycerol 3-phosphate (lysophosphatidic acid or LPA). Third, the enzyme 1-acyl-sn-glycerol-3-phosphate acyltransferase converts LPA into phosphatidic acid (PA or 1,2-diacyl-sn-glycerol 3-phosphate) by esterifying an acyl-group to the sn-2 position of the glycerol backbone. PA is then transferred to the inner mitochondrial membrane to continue cardiolipin synthesis. Fourth, magnesium-dependent phosphatidate cytidylyltransferase catalyzes the conversion of PA into CDP-diacylglycerol. Fifth, CDP-diacylglycerol--glycerol-3-phosphate 3-phosphatidyltransferase synthesizes phosphatidylglycerophosphate (PGP). Sixth, phosphatidylglycerophosphatase and protein-tyrosine phosphatase dephosphorylates PGP to form phosphatidylglycerol (PG). Last, cardiolipin synthase catalyzes the synthesis of cardiolipin by transferring a phosphatidyl group from a second CDP-diacylglycerol to PG. It requires a divalent metal cation cofactor.

References:
PMID 16678169, PMID 21173190, PMID 22409430, PMID 16460752, PMID 24549054, PMID 7772607, PMID 14702039, PMID 17974005